biomass in Yarrowia lipolytica CLIB122
Subsystem of Kavšček2015 - Genome-scale metabolic model of Yarrowia lipolytica (iMK735) (27410/group-assingment-team-10), a genome-scale metabolic model of Yarrowia lipolytica CLIB122. It holds 7 reactions.

1. biomass yarrowia 0.4% bal YL (biomass_004)
   1.1348 1 3 beta D Glucan + 0.4588 L Alanine + 0.046 AMP + 0.1607 L Arginine + 0.1017 L Asparagine + 0.2975 L Aspartate + 17.05 ATP + 0.0447 CMP + 0.0066 L Cysteine + 0.0036 dAMP + 0.0024 dCMP + 0.0024 dGMP + 0.0036 dTMP + 0.0007 Ergosterol + 0.1054 L Glutamine + 0.3018 L Glutamate + 0.2904 Glycine + 0.5185 glycogen + 0.046 GMP + 17.05 H2O + 0.0663 L Histidine + 0.1927 L Isoleucine + 0.2964 L Leucine + 0.2862 L Lysine + 0.8079 Mannan + 0.0507 L Methionine + 6e-06 Phosphatidate yeast specific + 6e-05 Phosphatidylcholine yeast specific + 4.5e-05 phosphatidylethanolamine yeast specific + 0.1339 L Phenylalanine + 0.1647 L Proline + 1.7e-05 phosphatidylserine yeast specific + 5.3e-05 phosphatidyl 1D myo inositol yeast specific + 0.1854 L Serine + 0.02 Sulfate + 0.1914 L Threonine + 0.0234 Trehalose + 6.6e-05 triglyceride yeast specific + 0.0284 L Tryptophan + 0.102 L Tyrosine + 0.0599 UMP + 0.2646 L Valine + 0.0015 zymosterol -> 17.05 ADP + 17.05 H + 17.05 Phosphate  (cytosol)

2. biomass yarrowia 1.3% bal YL (biomass_013)
   1.16963 1 3 beta D Glucan + 0.47277 L Alanine + 0.0474 AMP + 0.16559 L Arginine + 0.1048 L Asparagine + 0.30656 L Aspartate + 17.05 ATP + 0.04606 CMP + 0.0068 L Cysteine + 0.00371 dAMP + 0.00247 dCMP + 0.00247 dGMP + 0.00371 dTMP + 0.00072 Ergosterol + 0.10861 L Glutamine + 0.31099 L Glutamate + 0.29924 Glycine + 0.53429 glycogen + 0.0474 GMP + 17.05 H2O + 0.06832 L Histidine + 0.19857 L Isoleucine + 0.30543 L Leucine + 0.29492 L Lysine + 0.8325 Mannan + 0.05224 L Methionine + 1e-05 Phosphatidate yeast specific + 6e-05 Phosphatidylcholine yeast specific + 5e-05 phosphatidylethanolamine yeast specific + 0.13798 L Phenylalanine + 0.16972 L Proline + 2e-05 phosphatidylserine yeast specific + 5e-05 phosphatidyl 1D myo inositol yeast specific + 0.19105 L Serine + 0.02061 Sulfate + 0.19723 L Threonine + 0.02441 Trehalose + 0.00016 triglyceride yeast specific + 0.02926 L Tryptophan + 0.10511 L Tyrosine + 0.06172 UMP + 0.27266 L Valine + 0.00155 zymosterol -> 17.05 ADP + 17.05 H + 17.05 Phosphate  (cytosol)

3. biomass yarrowia 5.1% bal YL (biomass_051)
   1.12434 1 3 beta D Glucan + 0.45457 L Alanine + 0.04558 AMP + 0.15922 L Arginine + 0.10076 L Asparagine + 0.29476 L Aspartate + 17.05 ATP + 0.04429 CMP + 0.00654 L Cysteine + 0.00357 dAMP + 0.00238 dCMP + 0.00238 dGMP + 0.00357 dTMP + 0.00069 Ergosterol + 0.10443 L Glutamine + 0.29902 L Glutamate + 0.28772 Glycine + 0.51372 glycogen + 0.04558 GMP + 17.05 H2O + 0.06569 L Histidine + 0.19092 L Isoleucine + 0.29367 L Leucine + 0.28356 L Lysine + 0.80045 Mannan + 0.05023 L Methionine + 1e-05 Phosphatidate yeast specific + 6e-05 Phosphatidylcholine yeast specific + 4e-05 phosphatidylethanolamine yeast specific + 0.13267 L Phenylalanine + 0.16318 L Proline + 2e-05 phosphatidylserine yeast specific + 5e-05 phosphatidyl 1D myo inositol yeast specific + 0.18369 L Serine + 0.01982 Sulfate + 0.18964 L Threonine + 0.02814 Trehalose + 0.00063 triglyceride yeast specific + 0.02814 L Tryptophan + 0.10106 L Tyrosine + 0.05953 UMP + 0.26216 L Valine + 0.00149 zymosterol -> 17.05 ADP + 17.05 H + 17.05 Phosphate  (cytosol)

4. biomass yarrowia 20% bal YL (biomass_20)
   0.94781 1 3 beta D Glucan + 0.3832 L Alanine + 0.03842 AMP + 0.13422 L Arginine + 0.08494 L Asparagine + 0.24848 L Aspartate + 17.05 ATP + 0.03733 CMP + 0.00551 L Cysteine + 0.00301 dAMP + 0.002 dCMP + 0.002 dGMP + 0.00301 dTMP + 0.00058 Ergosterol + 0.08803 L Glutamine + 0.25207 L Glutamate + 0.24255 Glycine + 0.43306 glycogen + 0.03842 GMP + 17.05 H2O + 0.05538 L Histidine + 0.16095 L Isoleucine + 0.24756 L Leucine + 0.23904 L Lysine + 0.67478 Mannan + 0.04235 L Methionine + 1e-05 Phosphatidate yeast specific + 5e-05 Phosphatidylcholine yeast specific + 4e-05 phosphatidylethanolamine yeast specific + 0.11184 L Phenylalanine + 0.13756 L Proline + 1e-05 phosphatidylserine yeast specific + 4e-05 phosphatidyl 1D myo inositol yeast specific + 0.15485 L Serine + 0.01605 Sulfate + 0.15968 L Threonine + 0.01954 Trehalose + 0.00246 triglyceride yeast specific + 0.02327 L Tryptophan + 0.08519 L Tyrosine + 0.05003 UMP + 0.221 L Valine + 0.00125 zymosterol -> 17.05 ADP + 17.05 H + 17.05 Phosphate  (cytosol)

5. biomass yarrowia 40% bal YL (biomass_40)
   0.71086 1 3 beta D Glucan + 0.2874 L Alanine + 0.02882 AMP + 0.10067 L Arginine + 0.06371 L Asparagine + 0.18636 L Aspartate + 15.31 ATP + 0.028 CMP + 0.00413 L Cysteine + 0.00226 dAMP + 0.0015 dCMP + 0.0015 dGMP + 0.00226 dTMP + 0.00044 Ergosterol + 0.06602 L Glutamine + 0.18905 L Glutamate + 0.18191 Glycine + 0.3248 glycogen + 0.02882 GMP + 15.31 H2O + 0.04153 L Histidine + 0.12071 L Isoleucine + 0.18567 L Leucine + 0.17928 L Lysine + 0.50608 Mannan + 0.03176 L Methionine + 4e-05 Phosphatidylcholine yeast specific + 3e-05 phosphatidylethanolamine yeast specific + 0.08388 L Phenylalanine + 0.10317 L Proline + 1e-05 phosphatidylserine yeast specific + 3e-05 phosphatidyl 1D myo inositol yeast specific + 0.11614 L Serine + 0.01253 Sulfate + 0.1199 L Threonine + 0.01466 Trehalose + 0.00493 triglyceride yeast specific + 0.01779 L Tryptophan + 0.06389 L Tyrosine + 0.03752 UMP + 0.16575 L Valine + 0.00094 zymosterol -> 15.31 ADP + 15.31 H + 15.31 Phosphate  (cytosol)

6. biomass yarrowia 60% bal YL (biomass_60)
   0.4739 1 3 beta D Glucan + 0.1916 L Alanine + 0.01921 AMP + 0.06711 L Arginine + 0.04247 L Asparagine + 0.12424 L Aspartate + 10.08 ATP + 0.01867 CMP + 0.00276 L Cysteine + 0.0015 dAMP + 0.001 dCMP + 0.001 dGMP + 0.0015 dTMP + 0.00029 Ergosterol + 0.04402 L Glutamine + 0.12604 L Glutamate + 0.12127 Glycine + 0.21653 glycogen + 0.01921 GMP + 10.08 H2O + 0.02769 L Histidine + 0.08047 L Isoleucine + 0.12378 L Leucine + 0.11952 L Lysine + 0.33739 Mannan + 0.02117 L Methionine + 3e-05 Phosphatidylcholine yeast specific + 2e-05 phosphatidylethanolamine yeast specific + 0.05592 L Phenylalanine + 0.06878 L Proline + 1e-05 phosphatidylserine yeast specific + 2e-05 phosphatidyl 1D myo inositol yeast specific + 0.07743 L Serine + 0.00835 Sulfate + 0.07993 L Threonine + 0.00977 Trehalose + 0.00739 triglyceride yeast specific + 0.01186 L Tryptophan + 0.0426 L Tyrosine + 0.02501 UMP + 0.1105 L Valine + 0.00063 zymosterol -> 10.08 ADP + 10.08 H + 10.08 Phosphate  (cytosol)

7. biomass yarrowia 80% bal YL (biomass_80)
   0.23695 1 3 beta D Glucan + 0.0958 L Alanine + 0.00961 AMP + 0.03356 L Arginine + 0.02124 L Asparagine + 0.06212 L Aspartate + 5.04 ATP + 0.00933 CMP + 0.00138 L Cysteine + 0.00075 dAMP + 0.0005 dCMP + 0.0005 dGMP + 0.00075 dTMP + 0.00015 Ergosterol + 0.02201 L Glutamine + 0.06302 L Glutamate + 0.06064 Glycine + 0.10827 glycogen + 0.00961 GMP + 5.04 H2O + 0.01384 L Histidine + 0.04024 L Isoleucine + 0.06189 L Leucine + 0.05976 L Lysine + 0.016869 Mannan + 0.01059 L Methionine + 1e-05 Phosphatidylcholine yeast specific + 1e-05 phosphatidylethanolamine yeast specific + 0.02796 L Phenylalanine + 0.03439 L Proline + 1e-05 phosphatidyl 1D myo inositol yeast specific + 0.03871 L Serine + 0.00418 Sulfate + 0.03997 L Threonine + 0.00489 Trehalose + 0.00985 triglyceride yeast specific + 0.00593 L Tryptophan + 0.0213 L Tyrosine + 0.01251 UMP + 0.05525 L Valine + 0.00031 zymosterol -> 5.04 ADP + 5.04 H + 5.04 Phosphate  (cytosol)